Cecum.out.p_ctg.gfa.seq.fa.len.circular.fa.152 (ParkinsonLab/ChickenGIT_modeling): NAD biosynthesis from 2-amino-3-carboxymuconate semialdehyde
Organism: an organism or community that the file does not name
5 reactions and 2 genes.

1. ATP:nicotinamide-nucleotide adenylyltransferase (rxn00105_c0), EC 2.7.7.18
   ATP + Nicotinamide ribonucleotide ⇌ PPi + NAD  (cytosol)
   KEGG R00137; MetaNetX MNXR95841

2. Nicotinate-nucleotide:pyrophosphate phosphoribosyltransferase (carboxylating) (rxn02402_c0), EC 2.4.2.19
   H+ + PRPP + Quinolinate → CO2 + PPi + Nicotinate ribonucleotide  (cytosol)
   Genes: Cecum_out_p_ctg_gfa_seq_fa_len_circular__1445847_1444966
   KEGG R03348; MetaNetX MNXR101980

3. ATP:nicotinamide-nucleotide adenylyltransferase (rxn02155_c0), EC 2.7.7.18
   ATP + Nicotinate ribonucleotide ⇌ PPi + Deamido-NAD  (cytosol)
   KEGG R03005; MetaNetX MNXR101978

4. deamido-NAD+:ammonia ligase (AMP-forming) (rxn00138_c0), EC 6.3.5.1
   ATP + NH3 + Deamido-NAD → 2 H+ + AMP + PPi + NAD  (cytosol)
   Genes: Cecum_out_p_ctg_gfa_seq_fa_len_circular__403592_405439
   KEGG R00189; MetaNetX MNXR101897

5. Deamido-NAD+:L-glutamine amido-ligase (AMP-forming) (rxn00190_c0), EC 6.3.5.1
   H2O + ATP + Deamido-NAD + L-Glutamine → 2 H+ + AMP + PPi + NAD + L-Glutamate  (cytosol)
   Genes: Cecum_out_p_ctg_gfa_seq_fa_len_circular__403592_405439
   KEGG R00257; MetaNetX MNXR97678